Nucleotide Salvage Pathway in an organism or community that the file does not name
Subsystem of ME_matrix_GlcAer_WT (opencobra/cobratoolbox), a genome-scale metabolic model of an organism or community that the file does not name. It holds 4 reactions.
The model file names no subsystems; reactions are grouped by the subsystem or pathway that their identifiers have in BiGG, VMH, KEGG or MetaCyc, so a group may be only a fragment of its pathway.

1. ATP amine hydrolysis (spontaneous) (ATPHs), EC 3.5.4.17, 3.5.4.18
   ATP C10H12N5O13P3 + H+ + H2O → ITP C10H11N4O14P3 + Ammonium

2. CMP nucleosidase (CMPN), EC 3.2.2.10
   CMP C9H12N3O8P + H2O → csn + r5p

3. DATP amine hydrolysis (spontaneous) (DATPHs)
   H+ + H2O + DATP C10H12N5O12P3 → DITP(4-) + Ammonium

4. GTP amine hydrolysis (spontaneous) (GTPHs)
   GTP C10H12N5O14P3 + H+ + H2O → Ammonium + XTP